One subsystem of OtherAsp_10_50_loc (panAsp-GEM), a genome-scale metabolic model of Aspergillus: 4 reactions and 3 genes.

1. ATP:D-fructose-6-phosphate 1-phosphotransferase, EC 2.7.1.11
   ATP + D-Fructose 6-phosphate <-> ADP + D-Fructose 1,6-bisphosphate  (cytoplasm)
   Genes: cluster_10231
   Note: Included by getKEGGModelForOrganism (using HMMs)

2. D-fructose-1,6-bisphosphate D-glyceraldehyde-3-phosphate-lyase (glycerone-phosphate-forming), EC 4.1.2.13
   D-Fructose 1,6-bisphosphate <-> Glycerone phosphate + D-Glyceraldehyde 3-phosphate  (cytoplasm)
   Genes: cluster_14324
   Note: Included by getKEGGModelForOrganism (using HMMs)

3. S-(hydroxymethyl)glutathione formaldehyde-lyase (glutathione-forming);, EC 4.4.1.22
   Glutathione + Formaldehyde <-> S-(Hydroxymethyl)glutathione  (cytoplasm)
   Note: Included by getKEGGModelForOrganism (using HMMs). Spontaneous reaction

4. S-(hydroxymethyl)glutathione dehydrogenase, EC 1.1.1.284
   NAD+ + S-(Hydroxymethyl)glutathione <-> NADH + H+ + S-Formylglutathione  (cytoplasm)
   Genes: cluster_10793
   Note: Included by getKEGGModelForOrganism (using HMMs)

Subsystem: Methane metabolism